1232659.5 (emmamglass/PATHGENN): Drug metabolism - cytochrome P450
Organism: Haemophilus influenzae 2019
4 reactions and 3 genes.
The model file names no subsystems; reactions are grouped by the subsystem or pathway that their identifiers have in BiGG, VMH, KEGG or MetaCyc, so a group may be only a fragment of its pathway.
Gene identifiers with a prefix, such as hiw:NTHI477_01139, appear to be sequence matches in KEGG and can belong to other species.

reaction | equation | compartment | EC | gene rule | PMID
4-Glutathionyl Cyclophosphamide Hydrolase | Aldophosphamide + GSH <=> 4-Glutathionyl cyclophosphamide + H2O | cytosol | 2.5.1.18 | hiw:NTHI477_01139 or cmp:Cha6605_2176 | -
2-phenyl-1,3-propanediol monocarbamate:NAD+ oxidoreductase | 2-Phenyl-1,3-propanediol monocarbamate + NAD <=> 3-Carbamoyl-2-phenylpropionaldehyde + NADH + H+ | cytosol | 1.1.1.1 | hiq:CGSHiGG_03525 | -
4-hydroxy-5-phenyltetrahydro-1,3-oxazin-2-one:NAD+ oxidoreductase | 4-Hydroxy-5-phenyltetrahydro-1,3-oxazin-2-one + NAD => 5-Phenyl-1,3-oxazinane-2,4-dione + NADH + H+ | cytosol | 1.1.1.1 | hiq:CGSHiGG_03525 | -
alcophosphamide:NAD+ oxidoreductase | NADH + H+ + Aldophosphamide <=> Alcophosphamide + NAD | cytosol | 1.1.1.1 | hiq:CGSHiGG_03525 | -